Carbon metabolism - Streptococcus cristatus
KEGG pathway soi01200
Organism: Streptococcus cristatus (Prokaryotes > Bacteria > Bacilli > Streptococcus)
Projected from a reference pathway through KEGG orthologs, so not all of it need apply to this organism.
Class: Pathway map

Carbon metabolism is the most basic aspect of life. This map presents an overall view of central carbon metabolism, where the number of carbons is shown for each compound denoted by a circle, excluding a cofactor (CoA, CoM, THF, or THMPT) that is replaced by an asterisk. The map contains carbon utilization pathways of glycolysis (map00010), pentose phosphate pathway (map00030), and citrate cycle (map00020), and six known carbon fixation pathways (map00710 and map00720) as well as some pathways of methane metabolism (map00680). The six carbon fixation pathways are: (1) reductive pentose phosphate cycle (Calvin cycle) in plants and cyanobacteria that perform oxygenic photosynthesis, (2) reductive citrate cycle in photosynthetic green sulfur bacteria and some chemolithoautotrophs, (3) 3-hydroxypropionate bi-cycle in photosynthetic green nonsulfur bacteria, two variants of 4-hydroxybutyrate pathways in Crenarchaeota called (4) hydroxypropionate-hydroxybutyrate cycle and (5) dicarboxylate-hydroxybutyrate cycle, and (6) reductive acetyl-CoA pathway in methanogenic bacteria.

Glycolysis (Embden-Meyerhof pathway), glucose => pyruvate (module M00001, complete in this genome):
(1) alpha-D-Glucose => alpha-D-Glucose 6-phosphate. ATP + alpha-D-Glucose <=> ADP + alpha-D-Glucose 6-phosphate (R01786, EC 2.7.1.2). Catalysed by glucokinase: I872_03055.
(2) alpha-D-Glucose 6-phosphate <=> D-Fructose 6-phosphate (R13199, EC 5.3.1.9). Catalysed by glucose-6-phosphate isomerase: pgi (I872_09600).
(3) D-Fructose 6-phosphate => D-Fructose 1,6-bisphosphate. ATP + D-Fructose 6-phosphate <=> ADP + D-Fructose 1,6-bisphosphate (R00756, EC 2.7.1.11). Catalysed by 6-phosphofructokinase 1: I872_06895.
(4) D-Fructose 1,6-bisphosphate <=> Glycerone phosphate + D-Glyceraldehyde 3-phosphate (R01068, EC 4.1.2.13). Catalysed by fructose-bisphosphate aldolase, class II: I872_08015.
(5) Glycerone phosphate <=> D-Glyceraldehyde 3-phosphate. D-Glyceraldehyde 3-phosphate <=> Glycerone phosphate (R01015, EC 5.3.1.1). Catalysed by triosephosphate isomerase (TIM): tpiA (I872_02720).
(6) D-Glyceraldehyde 3-phosphate <=> 3-Phospho-D-glyceroyl phosphate. D-Glyceraldehyde 3-phosphate + Orthophosphate + NAD+ <=> 3-Phospho-D-glyceroyl phosphate + NADH + H+ (R01061, EC 1.2.1.12). Catalysed by glyceraldehyde 3-phosphate dehydrogenase (phosphorylating): I872_09155.
(7) 3-Phospho-D-glyceroyl phosphate <=> 3-Phospho-D-glycerate. ATP + 3-Phospho-D-glycerate <=> ADP + 3-Phospho-D-glyceroyl phosphate (R01512, EC 2.7.2.3). Catalysed by phosphoglycerate kinase: pgk (I872_09145).
(8) 3-Phospho-D-glycerate <=> 2-Phospho-D-glycerate. 2-Phospho-D-glycerate <=> 3-Phospho-D-glycerate (R01518, EC 5.4.2.11). Catalysed by 2,3-bisphosphoglycerate-dependent phosphoglycerate mutase: gpmA (I872_05550).
(9) 2-Phospho-D-glycerate <=> Phosphoenolpyruvate. 2-Phospho-D-glycerate <=> Phosphoenolpyruvate + H2O (R00658, EC 4.2.1.11). Catalysed by enolase 1/2/3: eno (I872_02875).
(10) Phosphoenolpyruvate => Pyruvate. ATP + Pyruvate <=> ADP + Phosphoenolpyruvate (R00200, EC 2.7.1.40). Catalysed by pyruvate kinase: I872_06890.

Pentose phosphate pathway, oxidative phase, glucose-6P => ribulose-5P (module M00006, complete in this genome):
(1) beta-D-Glucose 6-phosphate => D-Glucono-1,5-lactone 6-phosphate. beta-D-Glucose 6-phosphate + NADP+ <=> D-Glucono-1,5-lactone 6-phosphate + NADPH + H+ (R02736, EC 1.1.1.363, 1.1.1.49). Catalysed by glucose-6-phosphate 1-dehydrogenase: I872_05870. Alternatively: beta-D-Glucose 6-phosphate + NAD+ <=> D-Glucono-1,5-lactone 6-phosphate + NADH + H+ (R10907, EC 1.1.1.363). Catalysed by glucose-6-phosphate 1-dehydrogenase: I872_05870.
(2) D-Glucono-1,5-lactone 6-phosphate => 6-Phospho-D-gluconate. D-Glucono-1,5-lactone 6-phosphate + H2O <=> 6-Phospho-D-gluconate (R02035, EC 3.1.1.31). Catalysed by 6-phosphogluconolactonase: I872_02960.
(3) 6-Phospho-D-gluconate => D-Ribulose 5-phosphate. 6-Phospho-D-gluconate + NADP+ <=> D-Ribulose 5-phosphate + CO2 + NADPH + H+ (R01528, EC 1.1.1.44). Catalysed by 6-phosphogluconate dehydrogenase: I872_07795. Alternatively: 6-Phospho-D-gluconate + NAD+ <=> D-Ribulose 5-phosphate + CO2 + NADH + H+ (R10221, EC 1.1.1.343). Catalysed by 6-phosphogluconate dehydrogenase: I872_07795.

Serine biosynthesis, glycerate-3P => serine (module M00020, complete in this genome):
(1) 3-Phospho-D-glycerate => 3-Phosphonooxypyruvate. 3-Phospho-D-glycerate + NAD+ <=> 3-Phosphonooxypyruvate + NADH + H+ (R01513, EC 1.1.1.95). Catalysed by D-3-phosphoglycerate dehydrogenase / 2-oxoglutarate reductase: I872_06250.
(2) 3-Phosphonooxypyruvate => O-Phospho-L-serine. O-Phospho-L-serine + 2-Oxoglutarate <=> 3-Phosphonooxypyruvate + L-Glutamate (R04173, EC 2.6.1.52). Catalysed by phosphoserine aminotransferase: I872_06255.
(3) O-Phospho-L-serine => L-Serine. O-Phospho-L-serine + H2O <=> L-Serine + Orthophosphate (R00582, EC 3.1.3.3). Catalysed by phosphoserine phosphatase: I872_02855.

Cysteine biosynthesis, serine => cysteine (module M00021, complete in this genome):
(1) L-Serine => O-Acetyl-L-serine. L-Serine + Acetyl-CoA <=> O-Acetyl-L-serine + CoA (R00586, EC 2.3.1.30). Catalysed by serine O-acetyltransferase: I872_01480.
(2) O-Acetyl-L-serine + Hydrogen sulfide => L-Cysteine. O-Acetyl-L-serine + Hydrogen sulfide <=> L-Cysteine + Acetate (R00897, EC 2.5.1.47). Catalysed by cysteine synthase: I872_06065.

Phosphate acetyltransferase-acetate kinase pathway, acetyl-CoA => acetate (module M00579, complete in this genome):
(1) Acetyl-CoA <=> Acetyl phosphate. Acetyl-CoA + Orthophosphate <=> CoA + Acetyl phosphate (R00230, EC 2.3.1.8). Catalysed by phosphate acetyltransferase: eutD (I872_04720).
(2) Acetyl phosphate <=> Acetate. ATP + Acetate <=> ADP + Acetyl phosphate (R00315, EC 2.7.2.1). Catalysed by acetate kinase: I872_09715.

Pentose phosphate pathway (Pentose phosphate cycle) (module M00004, partly present):
(1) beta-D-Glucose 6-phosphate => D-Glucono-1,5-lactone 6-phosphate. Reaction R02736 (I872_05870), as in step 1 of module M00006. Alternatively: Reaction R10907 (I872_05870), as in step 1 of module M00006.
(2) D-Glucono-1,5-lactone 6-phosphate => 6-Phospho-D-gluconate. Reaction R02035 (I872_02960), as in step 2 of module M00006.
(3) 6-Phospho-D-gluconate => D-Ribulose 5-phosphate. Reaction R01528 (I872_07795), as in step 3 of module M00006. Alternatively: Reaction R10221 (I872_07795), as in step 3 of module M00006.
(4) D-Ribulose 5-phosphate <=> D-Xylulose 5-phosphate (R01529, EC 5.1.3.1). Catalysed by ribulose-phosphate 3-epimerase: I872_09200.
(5) From the product of step 3: D-Ribulose 5-phosphate <=> D-Ribose 5-phosphate. D-Ribose 5-phosphate <=> D-Ribulose 5-phosphate (R01056, EC 5.3.1.6). Catalysed by ribose 5-phosphate isomerase A: I872_02490.
(6) D-Ribose 5-phosphate + D-Xylulose 5-phosphate <=> Sedoheptulose 7-phosphate + D-Glyceraldehyde 3-phosphate. Sedoheptulose 7-phosphate + D-Glyceraldehyde 3-phosphate <=> D-Ribose 5-phosphate + D-Xylulose 5-phosphate (R01641, EC 2.2.1.1). Catalysed by transketolase: I872_06210.
(7) Sedoheptulose 7-phosphate + D-Glyceraldehyde 3-phosphate <=> D-Erythrose 4-phosphate + D-Fructose 6-phosphate. Reaction R08575. No gene is listed for this step.
(8) D-Erythrose 4-phosphate + D-Xylulose 5-phosphate <=> D-Fructose 6-phosphate + D-Glyceraldehyde 3-phosphate. D-Fructose 6-phosphate + D-Glyceraldehyde 3-phosphate <=> D-Erythrose 4-phosphate + D-Xylulose 5-phosphate (R01067, EC 2.2.1.1). Catalysed by transketolase: I872_06210.
(9) D-Fructose 6-phosphate <=> alpha-D-Glucose 6-phosphate. Reaction R13199 (pgi), as in step 2 of module M00001.
(10) alpha-D-Glucose 6-phosphate <=> beta-D-Glucose 6-phosphate (R02739, EC 5.3.1.9). Catalysed by glucose-6-phosphate isomerase: pgi.

C4-dicarboxylic acid cycle, phosphoenolpyruvate carboxykinase type (module M00170, partly present):
(1) Phosphoenolpyruvate => Oxaloacetate. Orthophosphate + Oxaloacetate <=> H2O + Phosphoenolpyruvate + CO2 (R00345, EC 4.1.1.31). Catalysed by phosphoenolpyruvate carboxylase: I872_06910.
(2) Oxaloacetate <=> L-Aspartate. Reaction R00355. No gene is listed for this step.
(3) L-Aspartate <=> Oxaloacetate. Reaction R00355. No gene is listed for this step.
(4) Oxaloacetate => Phosphoenolpyruvate. ATP + Oxaloacetate <=> ADP + Phosphoenolpyruvate + CO2 (R00341, EC 4.1.1.49). Catalysed by phosphoenolpyruvate carboxykinase (ATP): I872_07295.

Further reactions:
- Acetyl-CoA => Malonyl-CoA. ATP + Acetyl-CoA + HCO3- <=> ADP + Orthophosphate + Malonyl-CoA (R00742, EC 6.4.1.2). Catalysed by acetyl-CoA carboxylase, biotin carboxylase subunit: I872_08890; acetyl-CoA carboxylase carboxyl transferase subunit alpha: I872_08880; acetyl-CoA carboxylase carboxyl transferase subunit beta: I872_08885; acetyl-CoA carboxylase biotin carboxyl carrier protein: I872_08900.
- Crotonoyl-CoA <=> (S)-3-Hydroxybutanoyl-CoA. (S)-3-Hydroxybutanoyl-CoA <=> Crotonoyl-CoA + H2O (R03026, EC 4.2.1.150). Catalysed by short-chain-enoyl-CoA hydratase: I872_04620.
- Acetoacetyl-CoA <=> Acetyl-CoA. 2 Acetyl-CoA <=> CoA + Acetoacetyl-CoA (R00238, EC 2.3.1.9). Catalysed by acetyl-CoA C-acetyltransferase: I872_04625.
- D-Erythrose 4-phosphate + Glycerone phosphate => Sedoheptulose 1,7-bisphosphate. Sedoheptulose 1,7-bisphosphate <=> Glycerone phosphate + D-Erythrose 4-phosphate (R01829, EC 4.1.2.13). Catalysed by fructose-bisphosphate aldolase, class II: I872_08015.
- Glycine => L-Serine. 5,10-Methylenetetrahydrofolate + Glycine + H2O <=> Tetrahydrofolate + L-Serine (R00945, EC 2.1.2.1). Catalysed by glycine hydroxymethyltransferase: glyA (I872_03310).
- Glycine => Ammonia. Glycine + Tetrahydrofolate + NAD+ <=> 5,10-Methylenetetrahydrofolate + Ammonia + CO2 + NADH + H+ (R01221, EC 1.4.1.27). Catalysed by dihydrolipoyl dehydrogenase: I872_04520.
- Formate + Tetrahydrofolate => 10-Formyltetrahydrofolate. Tetrahydrofolate + Formate + ATP <=> ADP + Orthophosphate + 10-Formyltetrahydrofolate (R00943, EC 6.3.4.3). Catalysed by formate--tetrahydrofolate ligase: I872_01175, I872_04680.
- 10-Formyltetrahydrofolate => 5,10-Methenyltetrahydrofolate. 5,10-Methenyltetrahydrofolate + H2O <=> 10-Formyltetrahydrofolate + H+ (R01655, EC 3.5.4.9). Catalysed by methylenetetrahydrofolate dehydrogenase (NADP+) / methenyltetrahydrofolate cyclohydrolase: I872_07650.
- 5,10-Methenyltetrahydrofolate => 5,10-Methylenetetrahydrofolate. 5,10-Methylenetetrahydrofolate + NADP+ <=> 5,10-Methenyltetrahydrofolate + NADPH (R01220, EC 1.5.1.5). Catalysed by methylenetetrahydrofolate dehydrogenase (NADP+) / methenyltetrahydrofolate cyclohydrolase: I872_07650.
- 5,10-Methylenetetrahydrofolate => 5-Methyltetrahydrofolate. 5-Methyltetrahydrofolate + NAD+ <=> 5,10-Methylenetetrahydrofolate + NADH + H+ (R07168, EC 1.5.1.54). Catalysed by methylenetetrahydrofolate reductase (NADH): I872_01145.
- Dihydrolipoylprotein => Lipoylprotein. Dihydrolipoylprotein + NAD+ <=> Lipoylprotein + NADH + H+ (R03815, EC 1.8.1.4). Catalysed by dihydrolipoyl dehydrogenase: I872_04520.
- D-Ribose 5-phosphate <=> 5-Phospho-alpha-D-ribose 1-diphosphate. ATP + D-Ribose 5-phosphate <=> AMP + 5-Phospho-alpha-D-ribose 1-diphosphate (R01049, EC 2.7.6.1). Catalysed by ribose-phosphate pyrophosphokinase: I872_00090, I872_04745.
- Pyruvate => Acetyl-CoA. Pyruvate + CoA + NAD+ <=> Acetyl-CoA + CO2 + NADH + H+ (R00209, EC 1.2.1.104). Catalysed by pyruvate dehydrogenase E1 component subunit alpha: I872_04535; pyruvate dehydrogenase E1 component subunit beta: I872_04530; dihydrolipoyl dehydrogenase: I872_04520; pyruvate dehydrogenase E2 component (dihydrolipoyllysine-residue acetyltransferase): I872_04525.
- (S)-3-Hydroxybutanoyl-CoA <=> Acetoacetyl-CoA. (S)-3-Hydroxybutanoyl-CoA + NADP+ <=> Acetoacetyl-CoA + NADPH + H+ (R01976, EC 1.1.1.157). Catalysed by 3-hydroxybutyryl-CoA dehydrogenase: I872_04630.
- D-Glyceraldehyde 3-phosphate => 3-Phospho-D-glycerate. D-Glyceraldehyde 3-phosphate + NADP+ + H2O <=> 3-Phospho-D-glycerate + NADPH + H+ (R01058, EC 1.2.1.9). Catalysed by glyceraldehyde-3-phosphate dehydrogenase (NADP+): I872_02360.
- 2-Oxoglutarate => Succinyl-CoA. 2-Oxoglutarate + CoA + NAD+ <=> Succinyl-CoA + CO2 + NADH + H+ (R08549, EC 1.2.1.105). Catalysed by dihydrolipoyl dehydrogenase: I872_04520.
- alpha-D-Glucose 6-phosphate <=> beta-D-Fructose 6-phosphate (R02740, EC 5.3.1.9). Catalysed by glucose-6-phosphate isomerase: pgi.
- L-Serine => Ammonia + Pyruvate. L-Serine <=> Pyruvate + Ammonia (R00220, EC 4.3.1.17, 4.3.1.19). Catalysed by L-serine dehydratase: I872_10650, I872_10655; threonine dehydratase: I872_08580.
- Ammonia => Carbamoyl phosphate. ATP + Ammonia + HCO3- <=> ADP + Carbamoyl phosphate + H2O (R00150, EC 2.7.2.2). Catalysed by carbamate kinase: I872_07180.

Modules complete in this genome:
- Serine biosynthesis, glycerate-3P => serine (M00020)
- Cysteine biosynthesis, serine => cysteine (M00021)
- Glycolysis, core module involving three-carbon compounds (M00002)
- PRPP biosynthesis, ribose-5P => PRPP (M00005)
- Pentose phosphate pathway, oxidative phase, glucose-6P => ribulose-5P (M00006)
- Glycolysis (Embden-Meyerhof pathway), glucose => pyruvate (M00001)
- Phosphate acetyltransferase-acetate kinase pathway, acetyl-CoA => acetate (M00579)
- Pyruvate oxidation, pyruvate => acetyl-CoA (M00307)
